A KEGG organism pathway
Organism: Acinetobacter lanii (Prokaryotes > Bacteria > other Gammaproteobacteria > Acinetobacter) (part 2 of 2)
Projected from a reference pathway through KEGG orthologs, so not all of it need apply to this organism.

Further reactions:
* trans,trans-Farnesyl diphosphate <=> di-trans,poly-cis-Undecaprenyl diphosphate. trans,trans-Farnesyl diphosphate + 8 Isopentenyl diphosphate <=> di-trans,poly-cis-Undecaprenyl diphosphate + 8 Diphosphate (R06447, EC 2.5.1.31). Catalysed by undecaprenyl diphosphate synthase: uppS (G8D99_07065).
* trans,trans-Farnesyl diphosphate <=> all-trans-Octaprenyl diphosphate. trans,trans-Farnesyl diphosphate + 5 Isopentenyl diphosphate <=> all-trans-Octaprenyl diphosphate + 5 Diphosphate (R09248, EC 2.5.1.90). Catalysed by octaprenyl-diphosphate synthase: G8D99_11340.
* Acyl-carrier protein + Malonyl-CoA <=> Malonyl-[acyl-carrier protein]. Malonyl-CoA + Acyl-carrier protein <=> CoA + Malonyl-[acyl-carrier protein] (R01626, EC 2.3.1.39). Catalysed by [acyl-carrier-protein] S-malonyltransferase: fabD (G8D99_03145).
* Acetyl-CoA <=> Malonyl-CoA. ATP + Acetyl-CoA + HCO3- <=> ADP + Orthophosphate + Malonyl-CoA (R00742, EC 6.4.1.2). Catalysed by acetyl-CoA carboxylase, biotin carboxylase subunit: accC (G8D99_07365); acetyl-CoA carboxylase carboxyl transferase subunit alpha: G8D99_12595; acetyl-CoA carboxylase carboxyl transferase subunit beta: G8D99_12275; acetyl-CoA carboxylase biotin carboxyl carrier protein: G8D99_07370.
* Acetaldehyde <=> Acetate. Acetaldehyde + NAD+ + H2O <=> Acetate + NADH + H+ (R00710, EC 1.2.1.3). Catalysed by aldehyde dehydrogenase (NAD+): G8D99_09370.
* Acetate <=> Acetyl-CoA. ATP + Acetate + CoA <=> AMP + Diphosphate + Acetyl-CoA (R00235, EC 6.2.1.1). Catalysed by acetyl-CoA synthetase: acs (G8D99_00890), G8D99_06555.
* Propanoyl-CoA + Acetyl-CoA <=> 2-Methylacetoacetyl-CoA. Propanoyl-CoA + Acetyl-CoA <=> CoA + 2-Methylacetoacetyl-CoA (R00927, EC 2.3.1.16). Catalysed by acetyl-CoA acyltransferase: fadA.
* Acetaldehyde <=> Acetate. Acetaldehyde + NADP+ + H2O <=> Acetate + NADPH + H+ (R00711, EC 1.2.1.-). Catalysed by aldehyde dehydrogenase: G8D99_06700.
* Malonyl-CoA <=> Dodecanoyl-[acyl-carrier protein]. Malonyl-CoA + Acetyl-CoA <=> Dodecanoyl-[acyl-carrier protein] (R11671). Catalysed by 3-oxoacyl-[acyl-carrier protein] reductase: fabG (G8D99_03150), G8D99_09290; enoyl-[acyl-carrier protein] reductase I: G8D99_02360; [acyl-carrier-protein] S-malonyltransferase: fabD.
* L-Aspartate <=> Oxaloacetate. L-Aspartate + 2-Oxoglutarate <=> Oxaloacetate + L-Glutamate (R00355, EC 2.6.1.1). Catalysed by aspartate aminotransferase: G8D99_09965.
* Pyruvate <=> Phosphoenolpyruvate. ATP + Pyruvate + H2O <=> AMP + Phosphoenolpyruvate + Orthophosphate (R00199, EC 2.7.9.2). Catalysed by pyruvate, water dikinase: ppsA (G8D99_05720).
* Pyruvate <=> Acetyl-CoA. Pyruvate + CoA + NAD+ <=> Acetyl-CoA + CO2 + NADH + H+ (R00209, EC 1.2.1.104). Catalysed by pyruvate dehydrogenase E1 component: aceE (G8D99_00805); dihydrolipoyl dehydrogenase: G8D99_02230, lpdA; pyruvate dehydrogenase E2 component (dihydrolipoyllysine-residue acetyltransferase): G8D99_00810.
* Oxaloacetate <=> Phosphoenolpyruvate. GTP + Oxaloacetate <=> GDP + Phosphoenolpyruvate + CO2 (R00431, EC 4.1.1.32). Catalysed by phosphoenolpyruvate carboxykinase (GTP): G8D99_04210.
* Oxaloacetate <=> Phosphoenolpyruvate. ITP + Oxaloacetate <=> IDP + Phosphoenolpyruvate + CO2 (R00726, EC 4.1.1.32). Catalysed by phosphoenolpyruvate carboxykinase (GTP): G8D99_04210.
* L-Tyrosine <=> 3-(4-Hydroxyphenyl)pyruvate. L-Tyrosine + 2-Oxoglutarate <=> 3-(4-Hydroxyphenyl)pyruvate + L-Glutamate (R00734, EC 2.6.1.1, 2.6.1.57, 2.6.1.9). Catalysed by aspartate aminotransferase: G8D99_09965; histidinol-phosphate aminotransferase: G8D99_12110; aromatic-amino-acid transaminase: G8D99_07690.
* Dimethylallyl diphosphate <=> tRNA containing 6-isopentenyladenosine. Dimethylallyl diphosphate + tRNA adenine <=> Diphosphate + tRNA containing 6-isopentenyladenosine (R01122, EC 2.5.1.75). Catalysed by tRNA dimethylallyltransferase: miaA (G8D99_05950).
* Dimethylallyl diphosphate <=> 1-Hydroxy-2-methyl-2-butenyl 4-diphosphate. Dimethylallyl diphosphate + 2 Oxidized ferredoxin + H2O <=> 1-Hydroxy-2-methyl-2-butenyl 4-diphosphate + 2 Reduced ferredoxin + 2 H+ (R08210, EC 1.17.7.4). Catalysed by 4-hydroxy-3-methylbut-2-en-1-yl diphosphate reductase: ispH.
* Menaquinone <=> Menaquinol. Menaquinone + H+ + NADH <=> Menaquinol + NAD+ (R02964, EC 1.6.5.2). Catalysed by NAD(P)H dehydrogenase (quinone): wrbA (G8D99_02095), G8D99_11155; NAD(P)H dehydrogenase (quinone): G8D99_09900.
* Isochorismate <=> Salicylate. Isochorismate <=> Salicylate + Pyruvate (R06602, EC 4.2.99.21). Catalysed by isochorismate pyruvate lyase: G8D99_15270.
* Phylloquinol <=> Phylloquinone. Phylloquinone + NADH + H+ <=> Phylloquinol + NAD+ (R03816, EC 1.6.5.2). Catalysed by NAD(P)H dehydrogenase (quinone): wrbA, G8D99_11155; NAD(P)H dehydrogenase (quinone): G8D99_09900.
* L-Valine <=> 3-Methyl-2-oxobutanoic acid. L-Valine + Pyruvate <=> 3-Methyl-2-oxobutanoic acid + L-Alanine (R01215, EC 2.6.1.66). Catalysed by alanine-synthesizing transaminase: G8D99_09415.
* 2-Oxoglutarate <=> Succinyl-CoA. 2-Oxoglutarate + CoA + NAD+ <=> Succinyl-CoA + CO2 + NADH + H+ (R08549, EC 1.2.1.105). Catalysed by 2-oxoglutarate dehydrogenase E1 component: G8D99_11035; dihydrolipoyl dehydrogenase: G8D99_02230, lpdA; 2-oxoglutarate dehydrogenase E2 component (dihydrolipoamide succinyltransferase): odhB (G8D99_11030).
* L-Glutamate <=> 2-Oxoglutarate. 2 L-Glutamate + NADP+ <=> L-Glutamine + 2-Oxoglutarate + NADPH + H+ (R00114, EC 1.4.1.13). Catalysed by glutamate synthase (NADPH) large chain: gltB (G8D99_01360); glutamate synthase (NADPH) small chain: G8D99_01365.
* L-Glutamate <=> L-Glutamyl 5-phosphate. ATP + L-Glutamate <=> ADP + L-Glutamyl 5-phosphate (R00239, EC 2.7.2.11). Catalysed by glutamate 5-kinase: G8D99_09865.
* L-Glutamate <=> N-Acetyl-L-glutamate. Acetyl-CoA + L-Glutamate <=> CoA + N-Acetyl-L-glutamate (R00259, EC 2.3.1.1). Catalysed by glutamate N-acetyltransferase / amino-acid N-acetyltransferase: argJ (G8D99_12235); amino-acid N-acetyltransferase: argA (G8D99_00285).
* N-Acetyl-L-glutamate <=> N-Acetyl-L-glutamate 5-phosphate. ATP + N-Acetyl-L-glutamate <=> ADP + N-Acetyl-L-glutamate 5-phosphate (R02649, EC 2.7.2.8). Catalysed by acetylglutamate kinase: argB (G8D99_11825).
* L-Glutamate + L-Aspartate 4-semialdehyde <=> 2-Oxoglutarate + L-2,4-Diaminobutanoate (R06977, EC 2.6.1.76). Catalysed by diaminobutyrate-2-oxoglutarate transaminase: G8D99_10215.
* Links L-2,4-Diaminobutanoate and 1,3-Diaminopropane. L-2,4-Diaminobutanoate <=> 1,3-Diaminopropane + CO2 (R07650, EC 4.1.1.86). Catalysed by L-2,4-diaminobutyrate decarboxylase: G8D99_10210.
* Uroporphyrinogen I <=> Coproporphyrinogen I. Uroporphyrinogen I <=> Coproporphyrinogen I + 4 CO2 (R04972, EC 4.1.1.37). Catalysed by uroporphyrinogen decarboxylase: G8D99_04310.
* Heme <=> Heme O. Heme + H2O + trans,trans-Farnesyl diphosphate <=> Heme O + Diphosphate (R07411, EC 2.5.1.141). Catalysed by heme o synthase: cyoE (G8D99_05690).
* 3-Phospho-D-glycerate <=> 3-Phospho-D-glyceroyl phosphate. ATP + 3-Phospho-D-glycerate <=> ADP + 3-Phospho-D-glyceroyl phosphate (R01512, EC 2.7.2.3). Catalysed by phosphoglycerate kinase: G8D99_09155.
* 3-Phospho-D-glycerate <=> 3-Phosphonooxypyruvate. 3-Phospho-D-glycerate + NAD+ <=> 3-Phosphonooxypyruvate + NADH + H+ (R01513, EC 1.1.1.95). Catalysed by D-3-phosphoglycerate dehydrogenase / 2-oxoglutarate reductase: serA (G8D99_13610).
* L-Serine <=> Pyruvate. L-Serine <=> Pyruvate + Ammonia (R00220, EC 4.3.1.19). Catalysed by threonine dehydratase: ilvA (G8D99_06955).
* L-Serine <=> O-Phospho-L-serine. O-Phospho-L-serine + H2O <=> L-Serine + Orthophosphate (R00582, EC 3.1.3.3). Catalysed by phosphoserine phosphatase: serB (G8D99_00450); phosphoserine / homoserine phosphotransferase: thrH.
* O-Phospho-L-serine <=> 3-Phosphonooxypyruvate. O-Phospho-L-serine + 2-Oxoglutarate <=> 3-Phosphonooxypyruvate + L-Glutamate (R04173, EC 2.6.1.52). Catalysed by phosphoserine aminotransferase: serC (G8D99_04580).
* L-Cystathionine <=> L-Homocysteine. L-Cystathionine + H2O <=> L-Homocysteine + Ammonia + Pyruvate (R01286, EC 4.4.1.13). Catalysed by cysteine-S-conjugate beta-lyase: G8D99_01850.
* L-Homocysteine <=> L-Methionine. 5-Methyltetrahydrofolate + L-Homocysteine <=> Tetrahydrofolate + L-Methionine (R00946, EC 2.1.1.13). Catalysed by 5-methyltetrahydrofolate--homocysteine methyltransferase: metH (G8D99_11605).
* 2-(2'-Methylthio)ethylmalic acid <=> 3-(2'-Methylthio)ethylmalic acid (R08620, EC 4.2.1.170). Catalysed by 3-isopropylmalate/(R)-2-methylmalate dehydratase large subunit: leuC.
* 2-Oxo-5-methylthiopentanoic acid <=> Homomethionine. 2-Oxo-5-methylthiopentanoic acid + L-Amino acid <=> Homomethionine + 2-Oxo acid (R08622, EC 2.6.1.-). Catalysed by branched-chain amino acid aminotransferase: G8D99_02595.
* L-Homocysteine <=> L-Methionine. 5-Methyltetrahydropteroyltri-L-glutamate + L-Homocysteine <=> Tetrahydropteroyltri-L-glutamate + L-Methionine (R04405, EC 2.1.1.14). Catalysed by 5-methyltetrahydropteroyltriglutamate--homocysteine methyltransferase: G8D99_10875.
* D-Glycerate <=> 2-Phospho-D-glycerate. D-Glycerate + ATP <=> 2-Phospho-D-glycerate + ADP (R08572, EC 2.7.1.165). Catalysed by glycerate 2-kinase: G8D99_13130.
* 2-Phospho-D-glycerate <=> Phosphoenolpyruvate. 2-Phospho-D-glycerate <=> Phosphoenolpyruvate + H2O (R00658, EC 4.2.1.11). Catalysed by enolase 1/2/3: eno (G8D99_06835).
* 2-Phospho-D-glycerate <=> 3-Phospho-D-glycerate (R01518, EC 5.4.2.12). Catalysed by 2,3-bisphosphoglycerate-independent phosphoglycerate mutase: G8D99_14425.
* Ammonia <=> L-Glutamine. L-Glutamine + H2O <=> L-Glutamate + Ammonia (R00256, EC 3.5.1.38, 6.3.5.5). Catalysed by carbamoyl-phosphate synthase large subunit: carB; carbamoyl-phosphate synthase small subunit: carA; glutamin-(asparagin-)ase: G8D99_09425.
* L-Proline <=> (S)-1-Pyrroline-5-carboxylate. L-Proline + NAD+ <=> (S)-1-Pyrroline-5-carboxylate + NADH + H+ (R01248, EC 1.5.1.2). Catalysed by pyrroline-5-carboxylate reductase: G8D99_12585.
* L-Proline <=> (S)-1-Pyrroline-5-carboxylate. L-Proline + NADP+ <=> (S)-1-Pyrroline-5-carboxylate + NADPH + H+ (R01251, EC 1.5.1.2). Catalysed by pyrroline-5-carboxylate reductase: G8D99_12585.
* L-Proline <=> (S)-1-Pyrroline-5-carboxylate. L-Proline + Quinone <=> (S)-1-Pyrroline-5-carboxylate + Hydroquinone (R01253, EC 1.5.5.2). Catalysed by RHH-type transcriptional regulator, proline utilization regulon repressor / proline dehydrogenase / delta 1-pyrroline-5-carboxylate dehydrogenase: putA (G8D99_06760).
* ATP + Glycerol <=> ADP + sn-Glycerol 3-phosphate (R00847, EC 2.7.1.30). Catalysed by glycerol kinase: glpK (G8D99_11725).
* Links D-Glyceraldehyde and D-Glycerate. D-Glyceraldehyde + NAD+ + H2O <=> D-Glycerate + NADH + H+ (R01752, EC 1.2.1.3). Catalysed by aldehyde dehydrogenase (NAD+): G8D99_09370.
* Links Triacylglycerol and 1,2-Diacyl-sn-glycerol. Triacylglycerol + H2O <=> 1,2-Diacyl-sn-glycerol + Fatty acid (R02250, EC 3.1.1.3). Catalysed by triacylglycerol lipase: G8D99_13645, G8D99_13650, G8D99_13655.
* CDP-diacylglycerol <=> Phosphatidylserine. CDP-diacylglycerol + L-Serine <=> CMP + Phosphatidylserine (R01800, EC 2.7.8.8). Catalysed by CDP-diacylglycerol---serine O-phosphatidyltransferase: pssA (G8D99_02195).
* Phosphatidylserine <=> Phosphatidylethanolamine. Phosphatidylserine <=> Phosphatidylethanolamine + CO2 (R02055, EC 4.1.1.65). Catalysed by phosphatidylserine decarboxylase: psd (G8D99_00485).
* Phosphatidate <=> CDP-diacylglycerol. CTP + Phosphatidate <=> Diphosphate + CDP-diacylglycerol (R01799, EC 2.7.7.41). Catalysed by phosphatidate cytidylyltransferase: G8D99_07070, G8D99_09045.
* Links Triacylglycerol and 1,2-Diacyl-sn-glycerol. Triacylglycerol + CoA <=> 1,2-Diacyl-sn-glycerol + Acyl-CoA (R02251, EC 2.3.1.20). Catalysed by wax synthase / diacylglycerol O-acyltransferase: G8D99_03885.
* ADP <=> ATP. ATP + NDP <=> ADP + Nucleoside triphosphate (R00331, EC 2.7.4.6). Catalysed by nucleoside-diphosphate kinase: ndk (G8D99_02480).
* L-Glutamate 5-semialdehyde <=> L-Glutamyl 5-phosphate. L-Glutamate 5-semialdehyde + Orthophosphate + NADP+ <=> L-Glutamyl 5-phosphate + NADPH + H+ (R03313, EC 1.2.1.41). Catalysed by glutamate-5-semialdehyde dehydrogenase: G8D99_12900.
* N-Acetyl-L-glutamate 5-semialdehyde <=> N-Acetyl-L-glutamate 5-phosphate. N-Acetyl-L-glutamate 5-semialdehyde + Orthophosphate + NADP+ <=> N-Acetyl-L-glutamate 5-phosphate + NADPH + H+ (R03443, EC 1.2.1.38). Catalysed by N-acetyl-gamma-glutamyl-phosphate reductase: G8D99_06985.
* sn-Glycerol 3-phosphate <=> Glycerone phosphate. sn-Glycerol 3-phosphate + NAD+ <=> Glycerone phosphate + NADH + H+ (R00842, EC 1.1.1.94). Catalysed by glycerol-3-phosphate dehydrogenase (NAD(P)+): G8D99_05395.
* sn-Glycerol 3-phosphate <=> Glycerone phosphate. sn-Glycerol 3-phosphate + NADP+ <=> Glycerone phosphate + NADPH + H+ (R00844, EC 1.1.1.94). Catalysed by glycerol-3-phosphate dehydrogenase (NAD(P)+): G8D99_05395.
* sn-Glycerol 3-phosphate <=> 1-Acyl-sn-glycerol 3-phosphate. sn-Glycerol 3-phosphate + Acyl-CoA <=> 1-Acyl-sn-glycerol 3-phosphate + CoA (R00851, EC 2.3.1.15). Catalysed by glycerol-3-phosphate O-acyltransferase: plsB (G8D99_01805), plsB (G8D99_08680).
* D-Ribulose 5-phosphate <=> D-Xylulose 5-phosphate (R01529, EC 5.1.3.1). Catalysed by ribulose-phosphate 3-epimerase: rpe (G8D99_12015).
* 2-Polyprenyl-6-methoxyphenol <=> 2-Polyprenyl-6-methoxy-1,4-benzoquinone. 2-Polyprenyl-6-methoxyphenol + Oxygen <=> 2-Polyprenyl-6-methoxy-1,4-benzoquinone + H2O (R08773, EC 1.14.13.-). Catalysed by 2-octaprenyl-6-methoxyphenol hydroxylase: ubiH.
* 2-Polyprenyl-6-methoxy-1,4-benzoquinone <=> 2-Polyprenyl-3-methyl-6-methoxy-1,4-benzoquinone. 2-Polyprenyl-6-methoxy-1,4-benzoquinone + S-Adenosyl-L-methionine <=> 2-Polyprenyl-3-methyl-6-methoxy-1,4-benzoquinone + S-Adenosyl-L-homocysteine (R08774). Catalysed by demethylmenaquinone methyltransferase / 2-methoxy-6-polyprenyl-1,4-benzoquinol methylase: ubiE.
* 2-Polyprenyl-3-methyl-6-methoxy-1,4-benzoquinone <=> 2-Polyprenyl-3-methyl-5-hydroxy-6-methoxy-1,4-benzoquinone. 2-Polyprenyl-3-methyl-6-methoxy-1,4-benzoquinone + Reduced acceptor + Oxygen <=> 2-Polyprenyl-3-methyl-5-hydroxy-6-methoxy-1,4-benzoquinone + Acceptor + H2O (R08775, EC 1.14.13.-). Catalysed by 3-demethoxyubiquinol 3-hydroxylase: coq7.
* D-Fructose 1,6-bisphosphate <=> Glycerone phosphate + D-Glyceraldehyde 3-phosphate (R01068, EC 4.1.2.13). Catalysed by fructose-bisphosphate aldolase, class II: G8D99_09145.
* D-Glyceraldehyde 3-phosphate <=> Glycerone phosphate (R01015, EC 5.3.1.1). Catalysed by triosephosphate isomerase (TIM): G8D99_13925.
* D-Glyceraldehyde 3-phosphate <=> 3-Phospho-D-glyceroyl phosphate. D-Glyceraldehyde 3-phosphate + Orthophosphate + NAD+ <=> 3-Phospho-D-glyceroyl phosphate + NADH + H+ (R01061, EC 1.2.1.12). Catalysed by glyceraldehyde 3-phosphate dehydrogenase (phosphorylating): G8D99_05210, G8D99_09920.
* D-Glyceraldehyde 3-phosphate + D-Fructose 6-phosphate <=> D-Erythrose 4-phosphate + D-Xylulose 5-phosphate. D-Fructose 6-phosphate + D-Glyceraldehyde 3-phosphate <=> D-Erythrose 4-phosphate + D-Xylulose 5-phosphate (R01067, EC 2.2.1.1). Catalysed by transketolase: tkt (G8D99_06640).
* D-Glyceraldehyde 3-phosphate + Sedoheptulose 7-phosphate <=> D-Xylulose 5-phosphate + D-Ribose 5-phosphate. Sedoheptulose 7-phosphate + D-Glyceraldehyde 3-phosphate <=> D-Ribose 5-phosphate + D-Xylulose 5-phosphate (R01641, EC 2.2.1.1). Catalysed by transketolase: tkt.
* D-Ribose 5-phosphate <=> 5-Phospho-alpha-D-ribose 1-diphosphate. ATP + D-Ribose 5-phosphate <=> AMP + 5-Phospho-alpha-D-ribose 1-diphosphate (R01049, EC 2.7.6.1). Catalysed by ribose-phosphate pyrophosphokinase: G8D99_11220.
* D-Ribose 5-phosphate <=> D-Ribulose 5-phosphate (R01056, EC 5.3.1.6). Catalysed by ribose 5-phosphate isomerase A: rpiA (G8D99_06960).
* D-Glyceraldehyde 3-phosphate + Sedoheptulose 7-phosphate <=> D-Erythrose 4-phosphate + D-Fructose 6-phosphate. Sedoheptulose 7-phosphate + D-Glyceraldehyde 3-phosphate <=> D-Erythrose 4-phosphate + D-Fructose 6-phosphate (R08575, EC 2.2.1.2). Catalysed by transaldolase: tal (G8D99_09315).
* D-Fructose 6-phosphate <=> D-Fructose 1,6-bisphosphate. D-Fructose 1,6-bisphosphate + H2O <=> D-Fructose 6-phosphate + Orthophosphate (R00762, EC 3.1.3.11). Catalysed by fructose-1,6-bisphosphatase I: G8D99_04910.
* 2-Oxoadipate <=> Glutaryl-CoA. 2-Oxoadipate + CoA + NAD+ <=> Glutaryl-CoA + CO2 + NADH + H+ (R01933, EC 1.2.1.-). Catalysed by dihydrolipoyl dehydrogenase: G8D99_02230, lpdA; 2-oxoglutarate dehydrogenase E2 component (dihydrolipoamide succinyltransferase): odhB.
* Glutaryl-CoA <=> Crotonoyl-CoA. Glutaryl-CoA + Electron-transferring flavoprotein <=> Crotonoyl-CoA + Reduced electron-transferring flavoprotein + CO2 (R02488, EC 1.3.8.6). Catalysed by glutaryl-CoA dehydrogenase: G8D99_08410.
* Indole <=> L-Tryptophan. L-Serine + Indole <=> L-Tryptophan + H2O (R00674, EC 4.2.1.20). Catalysed by tryptophan synthase alpha chain: G8D99_12280; tryptophan synthase beta chain: trpB.
* Urea <=> Urea-1-carboxylate. ATP + Urea + HCO3- <=> ADP + Orthophosphate + Urea-1-carboxylate (R00774, EC 6.3.4.6). Catalysed by urea/guanidine carboxylase: uca (G8D99_08255).
* Urea-1-carboxylate <=> CO2. Urea-1-carboxylate + H2O <=> 2 CO2 + 2 Ammonia (R00005, EC 3.5.1.54). Catalysed by allophanate hydrolase: atzF (G8D99_08235).
* Prephenate <=> 3-(4-Hydroxyphenyl)pyruvate. Prephenate + NAD+ <=> 3-(4-Hydroxyphenyl)pyruvate + CO2 + NADH + H+ (R01728, EC 1.3.1.12). Catalysed by cyclohexadieny/prephenate dehydrogenase / 3-phosphoshikimate 1-carboxyvinyltransferase: G8D99_10450.
* Isocitrate <=> Oxalosuccinate. Isocitrate + NADP+ <=> Oxalosuccinate + NADPH + H+ (R01899, EC 1.1.1.42). Catalysed by isocitrate dehydrogenase: G8D99_05140, icd (G8D99_10365).
* Oxalosuccinate <=> 2-Oxoglutarate. Oxalosuccinate <=> 2-Oxoglutarate + CO2 (R00268, EC 1.1.1.42). Catalysed by isocitrate dehydrogenase: G8D99_05140, icd.
* (S)-Malate <=> Fumarate. (S)-Malate <=> Fumarate + H2O (R01082, EC 4.2.1.2). Catalysed by fumarate hydratase, class I: G8D99_12915; fumarate hydratase, class II: fumC (G8D99_07595).
* D-Glucose 1-phosphate <=> alpha-D-Glucose 6-phosphate (R00959, EC 5.4.2.2). Catalysed by phosphomannomutase / phosphoglucomutase: G8D99_11830.
* alpha-D-Glucose 6-phosphate <=> beta-D-Glucose 6-phosphate (R02739, EC 5.3.1.9). Catalysed by glucose-6-phosphate isomerase: pgi (G8D99_14985).
* D-Glucono-1,5-lactone 6-phosphate <=> 6-Phospho-D-gluconate. D-Glucono-1,5-lactone 6-phosphate + H2O <=> 6-Phospho-D-gluconate (R02035, EC 3.1.1.31). Catalysed by 6-phosphogluconolactonase: G8D99_08345.
* alpha-D-Glucose 6-phosphate <=> beta-D-Fructose 6-phosphate (R02740, EC 5.3.1.9). Catalysed by glucose-6-phosphate isomerase: pgi.
* alpha-D-Glucose 6-phosphate <=> D-Fructose 6-phosphate (R13199, EC 5.3.1.9). Catalysed by glucose-6-phosphate isomerase: pgi.
* D-Glucose 1-phosphate <=> D-Glucose 6-phosphate (R08639, EC 5.4.2.2). Catalysed by phosphomannomutase / phosphoglucomutase: G8D99_11830.
* D-Glucose <=> D-Glucono-1,5-lactone. D-Glucose + Ubiquinone <=> D-Glucono-1,5-lactone + Ubiquinol (R06620, EC 1.1.5.2). Catalysed by quinoprotein glucose dehydrogenase: G8D99_01830, G8D99_02775.
* D-Glucose 6-phosphate <=> D-Fructose 6-phosphate (R00771, EC 5.3.1.9). Catalysed by glucose-6-phosphate isomerase: pgi.
* 1D-myo-Inositol 3-phosphate <=> myo-Inositol. 1D-myo-Inositol 3-phosphate + H2O <=> myo-Inositol + Orthophosphate (R01187, EC 3.1.3.25). Catalysed by myo-inositol-1(or 4)-monophosphatase: G8D99_01745.
* L-Homoserine <=> O-Succinyl-L-homoserine. Succinyl-CoA + L-Homoserine <=> CoA + O-Succinyl-L-homoserine (R01777, EC 2.3.1.46). Catalysed by homoserine O-acetyltransferase/O-succinyltransferase: G8D99_12965.
* Succinate <=> Succinyl-CoA. ATP + Succinate + CoA <=> ADP + Orthophosphate + Succinyl-CoA (R00405, EC 6.2.1.5). Catalysed by succinyl-CoA synthetase alpha subunit: sucD (G8D99_11015); succinyl-CoA synthetase beta subunit: sucC (G8D99_11020).
* Succinate <=> Fumarate. Quinone + Succinate <=> Hydroquinone + Fumarate (R02164, EC 1.3.5.1). Catalysed by succinate dehydrogenase flavoprotein subunit: G8D99_11045; succinate dehydrogenase iron-sulfur subunit: G8D99_11040; succinate dehydrogenase cytochrome b subunit: sdhC (G8D99_11055); succinate dehydrogenase membrane anchor subunit: sdhD (G8D99_11050).
* Succinate <=> Succinyl-CoA. Succinyl-CoA + Acetate <=> Acetyl-CoA + Succinate (R10343, EC 2.8.3.18). Catalysed by succinyl-CoA:acetate CoA-transferase: G8D99_01185, G8D99_08655.
* L-Threonine <=> 2-Oxobutanoate. L-Threonine <=> 2-Oxobutanoate + Ammonia (R00996, EC 4.3.1.19). Catalysed by threonine dehydratase: ilvA.
* beta-Citronellol <=> (R)-(+)-Citronellal. beta-Citronellol + NAD+ <=> (R)-(+)-Citronellal + NADH + H+ (R10125, EC 1.1.1.-). Catalysed by citronellol/citronellal dehydrogenase: G8D99_11445, G8D99_12470; citronellol/citronellal dehydrogenase: G8D99_09675.
* Fe-coproporphyrin III <=> Coproporphyrin III. Fe-coproporphyrin III + 2 H+ <=> Coproporphyrin III + Fe2+ (R11329, EC 4.99.1.9). Catalysed by protoporphyrin/coproporphyrin ferrochelatase: hemH.
* Aminofructose 6-phosphate <=> Iminoerythrose 4-phosphate. Aminofructose 6-phosphate + D-Ribose 5-phosphate <=> Iminoerythrose 4-phosphate + Sedoheptulose 7-phosphate (R06590, EC 2.2.1.1). Catalysed by transketolase: tkt.
* AMP <=> ADP. ATP + AMP <=> 2 ADP (R00127, EC 2.7.4.3). Catalysed by adenylate kinase: adk (G8D99_10965).
* IMP <=> 1-(5'-Phosphoribosyl)-5-formamido-4-imidazolecarboxamide. IMP + H2O <=> 1-(5'-Phosphoribosyl)-5-formamido-4-imidazolecarboxamide (R01127, EC 3.5.4.10). Catalysed by phosphoribosylaminoimidazolecarboxamide formyltransferase / IMP cyclohydrolase: purH (G8D99_05605).
* IMP <=> Xanthosine 5'-phosphate. IMP + NAD+ + H2O <=> Xanthosine 5'-phosphate + NADH + H+ (R01130, EC 1.1.1.205). Catalysed by IMP dehydrogenase: guaB (G8D99_00830).
* Xanthosine 5'-phosphate <=> Xanthine. Xanthosine 5'-phosphate + Diphosphate <=> Xanthine + 5-Phospho-alpha-D-ribose 1-diphosphate (R02142, EC 2.4.2.22, 2.4.2.8). Catalysed by hypoxanthine phosphoribosyltransferase: hpt (G8D99_15460); xanthine phosphoribosyltransferase: G8D99_02110.
* Xanthosine 5'-phosphate <=> Xanthosine. Xanthosine 5'-phosphate + H2O <=> Xanthosine + Orthophosphate (R02719, EC 3.1.3.5). Catalysed by 5'/3'-nucleotidase: surE (G8D99_05035).
* Xanthosine <=> Xanthine. Xanthosine + Orthophosphate <=> Xanthine + alpha-D-Ribose 1-phosphate (R02297, EC 2.4.2.1). Catalysed by purine/pyrimidine-nucleoside phosphorylase: G8D99_13960.
* L-Asparagine <=> L-Aspartate. L-Asparagine + H2O <=> L-Aspartate + Ammonia (R00485, EC 3.5.1.1, 3.5.1.38). Catalysed by L-asparaginase: G8D99_13245; glutamin-(asparagin-)ase: G8D99_09425.
* Sulfate <=> Adenylyl sulfate. ATP + Sulfate <=> Diphosphate + Adenylyl sulfate (R00529, EC 2.7.7.4). Catalysed by sulfate adenylyltransferase subunit 1: cysN (G8D99_11470); sulfate adenylyltransferase subunit 2: cysD (G8D99_11475).
* Ethanol <=> Acetaldehyde. Ethanol + NADP+ <=> Acetaldehyde + NADPH + H+ (R00746, EC 1.1.1.2). Catalysed by alcohol dehydrogenase (NADP+): G8D99_06680.
* Ethanol <=> Acetaldehyde. Ethanol + NAD+ <=> Acetaldehyde + NADH + H+ (R00754, EC 1.1.1.1). Catalysed by S-(hydroxymethyl)glutathione dehydrogenase / alcohol dehydrogenase: G8D99_07685.
* 5-Phosphoribosylamine <=> 5-Phospho-alpha-D-ribose 1-diphosphate. 5-Phosphoribosylamine + Diphosphate + L-Glutamate <=> L-Glutamine + 5-Phospho-alpha-D-ribose 1-diphosphate + H2O (R01072, EC 2.4.2.14). Catalysed by amidophosphoribosyltransferase: purF (G8D99_05425).
* L-Leucine <=> 4-Methyl-2-oxopentanoate. L-Leucine + 2-Oxoglutarate <=> 4-Methyl-2-oxopentanoate + L-Glutamate (R01090, EC 2.6.1.42). Catalysed by branched-chain amino acid aminotransferase: G8D99_02595.
* Butanoyl-CoA <=> Crotonoyl-CoA. Butanoyl-CoA + FAD <=> FADH2 + Crotonoyl-CoA (R01175, EC 1.3.8.1, 1.3.8.7). Catalysed by butyryl-CoA dehydrogenase: G8D99_06560; acyl-CoA dehydrogenase: G8D99_07270, G8D99_07640, G8D99_12490.
* alpha-D-Glucose <=> beta-D-Glucose (R01602, EC 5.1.3.3). Catalysed by aldose 1-epimerase: G8D99_05900.
* (S)-3-Hydroxybutanoyl-CoA <=> Acetoacetyl-CoA. (S)-3-Hydroxybutanoyl-CoA + NAD+ <=> Acetoacetyl-CoA + NADH + H+ (R01975, EC 1.1.1.35). Catalysed by 3-hydroxyacyl-CoA dehydrogenase / enoyl-CoA hydratase / 3-hydroxybutyryl-CoA epimerase: G8D99_12335; 3-hydroxyacyl-CoA dehydrogenase / enoyl-CoA hydratase / 3-hydroxybutyryl-CoA epimerase / enoyl-CoA isomerase: fadB (G8D99_14055).
* N-Acetylornithine <=> N-Acetyl-L-glutamate 5-semialdehyde. N-Acetylornithine + 2-Oxoglutarate <=> N-Acetyl-L-glutamate 5-semialdehyde + L-Glutamate (R02283, EC 2.6.1.11). Catalysed by acetylornithine/N-succinyldiaminopimelate aminotransferase: G8D99_05050.
* Long-chain aldehyde <=> Long-chain acyl-CoA. Long-chain aldehyde + CoA + NADP+ <=> Long-chain acyl-CoA + NADPH + H+ (R02620, EC 1.2.1.-). Catalysed by fatty acyl-CoA reductase: G8D99_01220.
* Long-chain alcohol <=> Wax ester. Long-chain acyl-CoA + Long-chain alcohol <=> CoA + Wax ester (R13459, EC 2.3.1.75). Catalysed by wax synthase / diacylglycerol O-acyltransferase: G8D99_03885.
* (S)-3-Hydroxybutanoyl-CoA <=> Crotonoyl-CoA. (S)-3-Hydroxybutanoyl-CoA <=> Crotonoyl-CoA + H2O (R03026, EC 4.2.1.17). Catalysed by enoyl-CoA hydratase: G8D99_06565, G8D99_08195, G8D99_08520; 3-hydroxyacyl-CoA dehydrogenase / enoyl-CoA hydratase / 3-hydroxybutyryl-CoA epimerase: G8D99_12335; 3-hydroxyacyl-CoA dehydrogenase / enoyl-CoA hydratase / 3-hydroxybutyryl-CoA epimerase / enoyl-CoA isomerase: fadB.
* (S)-2-Methylbutanoyl-CoA <=> 2-Methylbut-2-enoyl-CoA. (S)-2-Methylbutanoyl-CoA + Acceptor <=> 2-Methylbut-2-enoyl-CoA + Reduced acceptor (R03172, EC 1.3.8.1, 1.3.8.7). Catalysed by butyryl-CoA dehydrogenase: G8D99_06560; acyl-CoA dehydrogenase: G8D99_07270, G8D99_07640, G8D99_12490.
* 5-Phosphoribosylamine <=> 5'-Phosphoribosylglycinamide. ATP + 5-Phosphoribosylamine + Glycine <=> ADP + Orthophosphate + 5'-Phosphoribosylglycinamide (R04144, EC 6.3.4.13). Catalysed by phosphoribosylamine---glycine ligase: purD (G8D99_05600).
* 5'-Phosphoribosylglycinamide <=> 5'-Phosphoribosyl-N-formylglycinamide. 10-Formyltetrahydrofolate + 5'-Phosphoribosylglycinamide <=> Tetrahydrofolate + 5'-Phosphoribosyl-N-formylglycinamide (R04325, EC 2.1.2.2). Catalysed by phosphoribosylglycinamide formyltransferase 1: G8D99_10625.
* 5'-Phosphoribosyl-N-formylglycinamide <=> 2-(Formamido)-N1-(5'-phosphoribosyl)acetamidine. ATP + 5'-Phosphoribosyl-N-formylglycinamide + L-Glutamine + H2O <=> ADP + Orthophosphate + 2-(Formamido)-N1-(5'-phosphoribosyl)acetamidine + L-Glutamate (R04463, EC 6.3.5.3). Catalysed by phosphoribosylformylglycinamidine synthase: purL (G8D99_10175).
* 2-(Formamido)-N1-(5'-phosphoribosyl)acetamidine <=> Aminoimidazole ribotide. ATP + 2-(Formamido)-N1-(5'-phosphoribosyl)acetamidine <=> ADP + Orthophosphate + Aminoimidazole ribotide (R04208, EC 6.3.3.1). Catalysed by phosphoribosylformylglycinamidine cyclo-ligase: purM (G8D99_10620).
* Aminoimidazole ribotide <=> 5-Carboxyamino-1-(5-phospho-D-ribosyl)imidazole. ATP + Aminoimidazole ribotide + HCO3- <=> ADP + Orthophosphate + 5-Carboxyamino-1-(5-phospho-D-ribosyl)imidazole (R07404, EC 6.3.4.18). Catalysed by 5-(carboxyamino)imidazole ribonucleotide synthase: G8D99_15400.
* 5-Carboxyamino-1-(5-phospho-D-ribosyl)imidazole <=> 1-(5-Phospho-D-ribosyl)-5-amino-4-imidazolecarboxylate (R07405, EC 5.4.99.18). Catalysed by 5-(carboxyamino)imidazole ribonucleotide mutase: purE (G8D99_15405).
* 1-(5-Phospho-D-ribosyl)-5-amino-4-imidazolecarboxylate <=> 1-(5'-Phosphoribosyl)-5-amino-4-(N-succinocarboxamide)-imidazole. ATP + 1-(5-Phospho-D-ribosyl)-5-amino-4-imidazolecarboxylate + L-Aspartate <=> ADP + Orthophosphate + 1-(5'-Phosphoribosyl)-5-amino-4-(N-succinocarboxamide)-imidazole (R04591, EC 6.3.2.6). Catalysed by phosphoribosylaminoimidazole-succinocarboxamide synthase: purC (G8D99_00380).
* 1-(5'-Phosphoribosyl)-5-amino-4-(N-succinocarboxamide)-imidazole <=> 1-(5'-Phosphoribosyl)-5-amino-4-imidazolecarboxamide. 1-(5'-Phosphoribosyl)-5-amino-4-(N-succinocarboxamide)-imidazole <=> Fumarate + 1-(5'-Phosphoribosyl)-5-amino-4-imidazolecarboxamide (R04559, EC 4.3.2.2). Catalysed by adenylosuccinate lyase: purB (G8D99_04985).
* 1-(5'-Phosphoribosyl)-5-amino-4-imidazolecarboxamide <=> 1-(5'-Phosphoribosyl)-5-formamido-4-imidazolecarboxamide. 10-Formyltetrahydrofolate + 1-(5'-Phosphoribosyl)-5-amino-4-imidazolecarboxamide <=> Tetrahydrofolate + 1-(5'-Phosphoribosyl)-5-formamido-4-imidazolecarboxamide (R04560, EC 2.1.2.3). Catalysed by phosphoribosylaminoimidazolecarboxamide formyltransferase / IMP cyclohydrolase: purH.
* 5'-Phosphoribosylglycinamide <=> 5'-Phosphoribosyl-N-formylglycinamide. Formate + ATP + 5'-Phosphoribosylglycinamide <=> ADP + Orthophosphate + 5'-Phosphoribosyl-N-formylglycinamide (R06974, EC 6.3.1.21). Catalysed by phosphoribosylglycinamide formyltransferase 2: purT (G8D99_06120).
* (2S,3S)-3-Hydroxy-2-methylbutanoyl-CoA <=> 2-Methylacetoacetyl-CoA. (2S,3S)-3-Hydroxy-2-methylbutanoyl-CoA + NAD+ <=> 2-Methylacetoacetyl-CoA + NADH + H+ (R04203, EC 1.1.1.35). Catalysed by 3-hydroxyacyl-CoA dehydrogenase / enoyl-CoA hydratase / 3-hydroxybutyryl-CoA epimerase: G8D99_12335; 3-hydroxyacyl-CoA dehydrogenase / enoyl-CoA hydratase / 3-hydroxybutyryl-CoA epimerase / enoyl-CoA isomerase: fadB.
* (2S,3S)-3-Hydroxy-2-methylbutanoyl-CoA <=> 2-Methylbut-2-enoyl-CoA. (2S,3S)-3-Hydroxy-2-methylbutanoyl-CoA <=> 2-Methylbut-2-enoyl-CoA + H2O (R04204, EC 4.2.1.17). Catalysed by enoyl-CoA hydratase: G8D99_06565, G8D99_08195, G8D99_08520; 3-hydroxyacyl-CoA dehydrogenase / enoyl-CoA hydratase / 3-hydroxybutyryl-CoA epimerase: G8D99_12335; 3-hydroxyacyl-CoA dehydrogenase / enoyl-CoA hydratase / 3-hydroxybutyryl-CoA epimerase / enoyl-CoA isomerase: fadB.
* 2-Octaprenyl-6-methoxy-1,4-benzoquinone <=> 2-Octaprenyl-3-methyl-6-methoxy-1,4-benzoquinone. 2-Octaprenyl-6-methoxy-1,4-benzoquinone + S-Adenosyl-L-methionine <=> 2-Octaprenyl-3-methyl-6-methoxy-1,4-benzoquinone + S-Adenosyl-L-homocysteine (R04990). Catalysed by demethylmenaquinone methyltransferase / 2-methoxy-6-polyprenyl-1,4-benzoquinol methylase: ubiE.
* 2-Octaprenyl-3-methyl-5-hydroxy-6-methoxy-1,4-benzoquinone <=> Ubiquinone-8. 2-Octaprenyl-3-methyl-5-hydroxy-6-methoxy-1,4-benzoquinone + S-Adenosyl-L-methionine <=> Ubiquinone-8 + S-Adenosyl-L-homocysteine (R05614, EC 2.1.1.64). Catalysed by 2-polyprenyl-6-hydroxyphenyl methylase / 3-demethylubiquinone-9 3-methyltransferase: ubiG.
* UDP-glucose <=> D-Glucose 1-phosphate. UTP + D-Glucose 1-phosphate <=> Diphosphate + UDP-glucose (R00289, EC 2.7.7.9). Catalysed by UTP--glucose-1-phosphate uridylyltransferase: galU (G8D99_14995).
* UDP-glucose <=> alpha,alpha'-Trehalose 6-phosphate. UDP-glucose + alpha-D-Glucose 6-phosphate <=> UDP + alpha,alpha'-Trehalose 6-phosphate (R02737, EC 2.4.1.15). Catalysed by trehalose 6-phosphate synthase: G8D99_08560.
* alpha,alpha'-Trehalose 6-phosphate <=> alpha,alpha-Trehalose. alpha,alpha'-Trehalose 6-phosphate + H2O <=> alpha,alpha-Trehalose + Orthophosphate (R02778, EC 3.1.3.12). Catalysed by trehalose 6-phosphate phosphatase: otsB (G8D99_08555).
* Enzyme N6-(dihydrolipoyl)lysine + NAD+ <=> Enzyme N6-(lipoyl)lysine + NADH + H+ (R07618, EC 1.8.1.4). Catalysed by dihydrolipoyl dehydrogenase: G8D99_02230, lpdA.

Name of this pathway: Biosynthesis of secondary metabolites - Acinetobacter lanii
KEGG pathway alj01110

Modules complete in this genome:
* Valine/isoleucine biosynthesis, pyruvate => valine / 2-oxobutanoate => isoleucine (M00019)
* Cysteine biosynthesis, serine => cysteine (M00021)
* Shikimate pathway, phosphoenolpyruvate + erythrose-4P => chorismate (M00022)
* Tryptophan biosynthesis, chorismate => tryptophan (M00023)
* Phenylalanine biosynthesis, chorismate => phenylpyruvate => phenylalanine (M00024)
* Histidine biosynthesis, PRPP => histidine (M00026)
* Tyrosine biosynthesis, chorismate => arogenate => tyrosine (M00040)
* Glyoxylate cycle (M00012)
* Threonine biosynthesis, aspartate => homoserine => threonine (M00018)
* Heme biosynthesis, plants and bacteria, glutamate => heme (M00121)
* Leucine biosynthesis, 2-oxoisovalerate => 2-oxoisocaproate (M00432)
* Siroheme biosynthesis, glutamyl-tRNA => siroheme (M00846)
* dTDP-L-Rha biosynthesis, Glc-1P => dTDP-L-Rha (M00793)

Related pathways:
* Glycolysis / Gluconeogenesis; Citrate cycle (TCA cycle); Pentose phosphate pathway; Ascorbate and aldarate metabolism; Ubiquinone and other terpenoid-quinone biosynthesis; Arginine biosynthesis; Purine metabolism; Alanine, aspartate and glutamate metabolism; Glycine, serine and threonine metabolism; Monobactam biosynthesis; Cysteine and methionine metabolism; Valine, leucine and isoleucine degradation; Valine, leucine and isoleucine biosynthesis; Lysine biosynthesis; Carbapenem biosynthesis; Histidine metabolism; Tryptophan metabolism; Phenylalanine, tyrosine and tryptophan biosynthesis; Novobiocin biosynthesis; Cyanoamino acid metabolism; Starch and sucrose metabolism; Streptomycin biosynthesis; Polyketide sugar unit biosynthesis; Acarbose and validamycin biosynthesis; Glycerophospholipid metabolism; alpha-Linolenic acid metabolism; Glyoxylate and dicarboxylate metabolism; Butanoate metabolism; Riboflavin metabolism; Pantothenate and CoA biosynthesis; Porphyrin metabolism; Terpenoid backbone biosynthesis; Biosynthesis of various plant secondary metabolites
